One subsystem of Lreu_LR7 (Lactobacillus_reuteri_MM41A_GEM), a genome-scale metabolic model of Limosilactobacillus reuteri: 21 reactions and 34 genes.
The model file names no subsystems; reactions are grouped by the subsystem or pathway that their identifiers have in BiGG, VMH, KEGG or MetaCyc, so a group may be only a fragment of its pathway.

1. Adenylsuccinate lyase, EC 4.3.2.2
   N6-(1,2-Dicarboxyethyl)-AMP -> AMP + Fumarate  (cytosol)
   Genes: DKZ33_00955

2. Phosphoribosylaminoimidazole carboxylase (mutase rxn), EC 5.4.99.18
   5-amino-1-(5-phospho-D-ribosyl)imidazole-4-carboxylate <-> 5-phosphoribosyl-5-carboxyaminoimidazole  (cytosol)
   Genes: DKZ33_00945

3. CTP synthase (glutamine), EC 6.3.4.2
   ATP + L-Glutamine + H2O + UTP -> ADP + CTP + L-Glutamate + 2 H+ + Phosphate  (cytosol)
   Genes: DKZ33_03360 or DKZ33_02640

4. Dihydoorotic acid dehydrogenase  irreversible, EC 1.3.99.11
   (S)-Dihydroorotate + O2 <-> Hydrogen peroxide + Orotate  (cytosol)
   Genes: (LLMG_RS05610_missing and DKZ33_00900) or LLMG_RS04850_missing

5. Orotate phosphoribosyltransferase, EC 2.4.2.10
   Orotidine 5'-phosphate + Diphosphate <-> Orotate + 5-Phospho-alpha-D-ribose 1-diphosphate  (cytosol)
   Genes: DKZ33_00910

6. Glutamine phosphoribosyldiphosphate amidotransferase, EC 2.4.2.14
   L-Glutamine + H2O + 5-Phospho-alpha-D-ribose 1-diphosphate -> L-Glutamate + Diphosphate + 5-Phospho-beta-D-ribosylamine  (cytosol)
   Genes: DKZ33_00980

7. Dihydroorotase, EC 3.5.2.3
   (S)-Dihydroorotate + H2O <-> N-Carbamoyl-L-aspartate + H+  (cytosol)
   Genes: DKZ33_00895

8. Phosphoribosylglycinamide formyltransferase, EC 2.1.2.2
   10-Formyltetrahydrofolate + N1-(5-Phospho-D-ribosyl)glycinamide <-> N2-Formyl-N1-(5-phospho-D-ribosyl)glycinamide + H+ + 5,6,7,8-Tetrahydrofolate  (cytosol)
   Genes: DKZ33_00990

9. phosphoribosylformylglycinamidine synthase, EC 6.3.5.3
   ATP + N2-Formyl-N1-(5-phospho-D-ribosyl)glycinamide + L-Glutamine + H2O -> ADP + 2-(Formamido)-N1-(5-phospho-D-ribosyl)acetamidine + L-Glutamate + 2 H+ + Phosphate  (cytosol)
   Genes: lp_2724_missing and DKZ33_00970 and lp_2726_missing

10. Phosphoribosylaminoimidazole synthetase, EC 6.3.3.1
   ATP + 2-(Formamido)-N1-(5-phospho-D-ribosyl)acetamidine -> ADP + 5-amino-1-(5-phospho-D-ribosyl)imidazole + H+ + Phosphate  (cytosol)
   Genes: DKZ33_00985

11. Phosphoribosylaminoimidazole carboxylase, EC 6.3.4.18
   5-amino-1-(5-phospho-D-ribosyl)imidazole + ATP + Bicarbonate -> 5-phosphoribosyl-5-carboxyaminoimidazole + ADP + H+ + Phosphate  (cytosol)
   Genes: DKZ33_00950

12. Phosphoribosylaminoimidazolecarboxamide formyltransferase, EC 2.1.2.3
   10-Formyltetrahydrofolate + 5-Amino-1-(5-Phospho-D-ribosyl)imidazole-4-carboxamide <-> 5-Formamido-1-(5-phospho-D-ribosyl)imidazole-4-carboxamide + 5,6,7,8-Tetrahydrofolate  (cytosol)
   Genes: DKZ33_00995

13. IMP cyclohydrolase, EC 2.1.2.3, 3.5.4.10
   H2O + IMP <-> 5-Formamido-1-(5-phospho-D-ribosyl)imidazole-4-carboxamide  (cytosol)
   Genes: DKZ33_00995

14. IMP dehydrogenase, EC 1.1.1.205
   H2O + IMP + Nicotinamide adenine dinucleotide -> H+ + Nicotinamide adenine dinucleotide - reduced + Xanthosine 5'-phosphate  (cytosol)
   Genes: DKZ33_01725

15. GMP synthase, EC 6.3.5.2
   ATP + Ammonium + Xanthosine 5'-phosphate -> AMP + GMP + 2 H+ + Diphosphate  (cytosol)
   Genes: DKZ33_06480

16. Guanylate kinase  GMPdATP, EC 2.7.4.8
   DATP + GMP <-> DADP + GDP  (cytosol)
   Genes: DKZ33_01380 or DKZ33_07810

17. GMP synthase, EC 6.3.5.2
   ATP + L-Glutamine + H2O + Xanthosine 5'-phosphate -> AMP + L-Glutamate + GMP + 2 H+ + Diphosphate  (cytosol)
   Genes: DKZ33_06480 or LAR_RS10000_missing

18. Orotidine-5'-phosphate decarboxylase, EC 4.1.1.23
   H+ + Orotidine 5'-phosphate -> CO2 + UMP  (cytosol)
   Genes: DKZ33_00905

19. Phosphoribosylaminoimidazolesuccinocarboxamide synthase, EC 6.3.2.6
   5-amino-1-(5-phospho-D-ribosyl)imidazole-4-carboxylate + L-Aspartate + ATP <-> (S)-2-[5-Amino-1-(5-phospho-D-ribosyl)imidazole-4-carboxamido]succinate + ADP + H+ + Phosphate  (cytosol)
   Genes: DKZ33_00960

20. Adenylosuccinate lyase, EC 4.3.2.2
   (S)-2-[5-Amino-1-(5-phospho-D-ribosyl)imidazole-4-carboxamido]succinate -> 5-Amino-1-(5-Phospho-D-ribosyl)imidazole-4-carboxamide + Fumarate  (cytosol)
   Genes: DKZ33_00955

21. YUMP synthetase
   Alpha-D-Ribose 5-phosphate + Uracil <-> H2O + Pseudouridine 5 phosphate  (cytosol)
   Genes: ((DKZ33_00805 or DKZ33_00610 or llmg_2518_missing or DKZ33_09100 or DKZ33_07680 or DKZ33_09975 or DKZ33_06510) or (DKZ33_07680 or DKZ33_09975 or DKZ33_00805 or DKZ33_06510 or lp_0963_missing or lp_1319_missing or DKZ33_00610 or DKZ33_09100)) or (DKZ33_00805 or LAR_RS08145_missing or DKZ33_00610 or DKZ33_07680 or DKZ33_09975)

Subsystem: Purine and Pyrimidine Biosynthesis